One carbon pool by folate in Nitrosospira briensis C-128
Subsystem of KBase model GCF_000619905.2, a genome-scale metabolic model of Nitrosospira briensis C-128. It holds 7 reactions and 5 genes.
The model file names no subsystems; reactions are grouped by the subsystem or pathway that their identifiers have in BiGG, VMH, KEGG or MetaCyc, so a group may be only a fragment of its pathway.

1. 5-methyltetrahydrofolate:NADP+ oxidoreductase, EC 1.5.1.20
   NADP + 5-Methyltetrahydrofolate ⇌ NADPH + H+ + 5-10-Methylenetetrahydrofolate  (cytosol)
   Genes: F822_RS06690

2. 5,10-methylenetetrahydrofolate:NADP+ oxidoreductase, EC 1.5.1.5
   NADP + 5-10-Methylenetetrahydrofolate ⇌ NADPH + 5-10-Methenyltetrahydrofolate  (cytosol)
   Genes: F822_RS06490

3. 5,10-Methenyltetrahydrofolate 5-hydrolase(decyclizing), EC 3.5.4.9
   H2O + 5-10-Methenyltetrahydrofolate ⇌ H+ + 10-Formyltetrahydrofolate  (cytosol)
   Genes: F822_RS06490

4. 5-methyltetrahydrofolate:NAD+ oxidoreductase, EC 1.5.1.20
   NAD + 5-Methyltetrahydrofolate ⇌ NADH + H+ + 5-10-Methylenetetrahydrofolate  (cytosol)
   Genes: F822_RS06690

5. 5-Formyltetrahydrofolate cyclo-ligase (ADP-forming), EC 6.3.3.2
   ATP + 5-Formyltetrahydrofolate → ADP + Phosphate + 5-10-Methenyltetrahydrofolate  (cytosol)
   Genes: F822_RS07615

6. 5,6,7,8-Tetrahydrofolate:NADP+ oxidoreductase, EC 1.5.1.3
   NADP + Tetrahydrofolate ⇌ NADPH + H+ + Dihydrofolate  (cytosol)
   Genes: F822_RS06625 or F822_RS12580

7. Dihydrofolate:NADP+ oxidoreductase, EC 1.5.1.3
   NADP + Dihydrofolate ⇌ NADPH + H+ + Folate  (cytosol)
   Genes: F822_RS06625 or F822_RS12580